Valine, leucine and isoleucine biosynthesis in Mycobacterium tuberculosis str. Beijing/NITR203
Subsystem of Path2Models BMID000000142540, a genome-scale metabolic model of Mycobacterium tuberculosis str. Beijing/NITR203. It holds 24 reactions and 13 genes.
The model assigns no subsystems; reactions are grouped by the KEGG pathway of their KEGG reaction, so a group may be only a fragment of its pathway. Arrows are two-way because the pipeline did not curate directions.

reaction | equation | compartment | EC | gene rule | PMID
MNXR15483_i: R03898 | H2O + citraconate(2-) <-> D-erythro-3-methylmalate(2-) | intracellular | 4.2.1.35 | J112_15990 or J112_15995 | -
MNXR14719_i: (2R,3S)-3-methylmalate:NAD+ oxidoreductase | NADH(2-) + CO(2) + 2-oxobutanoate <-> D-erythro-3-methylmalate(2-) + NAD(+) | intracellular | 1.1.1.85, 1.1.1.n5 | J112_16030 | -
MNXR3132_i: 3-Isopropylmalate:NAD+ oxidoreductase | H(+) + NADH(2-) + (2S)-2-isopropyl-3-oxosuccinate(2-) <-> NAD(+) + (2R,3S)-3-isopropylmalate(2-) | intracellular | 1.1.1.85 | J112_16030 | -
MNXR3133_i: 3-Isopropylmalate hydro-lyase | (2R,3S)-3-isopropylmalate(2-) <-> 2-isopropylmaleate(2-) + H2O | intracellular | 4.2.1.33 | J112_15990 or J112_15995 | -
MNXR3134_i: 2-Isopropylmalate hydro-lyase | (2S)-2-isopropylmalate(2-) <-> 2-isopropylmaleate(2-) + H2O | intracellular | 4.2.1.33 | J112_15990 or J112_15995 | -
MNXR5732_i: L-leucine:NAD+ oxidoreductase (deaminating) | H(+) + NADH(2-) + NH4(+) + 4-methyl-2-oxopentanoate <-> L-leucine zwitterion + H2O + NAD(+) | intracellular | 1.4.1.9 | J112_11850 | -
MNXR31792_i: L-Leucine:2-oxoglutarate aminotransferase | 4-methyl-2-oxopentanoate + L-glutamate <-> L-leucine zwitterion + 2-oxoglutarate | intracellular | 2.6.1.42, 2.6.1.6, 2.6.1.67 | J112_11850 | -
MNXR32586_i: L-Valine:2-oxoglutarate aminotransferase | 3-methyl-2-oxobutanoate + L-glutamate <-> L-valine zwitterion + 2-oxoglutarate | intracellular | 2.6.1.42, 2.6.1.6 | J112_11850 or J112_01815 | -
MNXR31743_i: L-Isoleucine:2-oxoglutarate aminotransferase | 2-oxoglutarate + L-isoleucine zwitterion <-> (S)-3-methyl-2-oxovalerate + L-glutamate | intracellular | 2.6.1.42, 2.6.1.67 | J112_11850 | -
MNXR1536_i: (R)-2,3-Dihydroxy-3-methylpentanoate hydro-lyase | H2O + (S)-3-methyl-2-oxovalerate <-> (2R,3R)-2,3-dihydroxy-3-methylpentanoate | intracellular | 4.2.1.9 | J112_01045 | -
MNXR15892_i: (R)-2,3-Dihydroxy-3-methylpentanoate:NADP+ oxidoreductase (isomerizing) | H(+) + (R)-3-hydroxy-3-methyl-2-oxopentanoate + NADPH <-> (2R,3R)-2,3-dihydroxy-3-methylpentanoate + NADP(+) | intracellular | 1.1.1.86 | J112_16070 | -
MNXR15675_i: (R)-2,3-Dihydroxy-3-methylbutanoate:NADP+ oxidoreductase (isomerizing) | H(+) + 3-hydroxy-3-methyl-2-oxobutanoate + NADPH <-> NADP(+) + 2,3-dihydroxy-3-methylbutanoate | intracellular | 1.1.1.86 | J112_16070 | -
MNXR1535_i: 2,3-Dihydroxy-3-methylbutanoate hydro-lyase | 2,3-dihydroxy-3-methylbutanoate <-> H2O + 3-methyl-2-oxobutanoate | intracellular | 4.2.1.9 | J112_01045 | -
MNXR3135_i: acetyl-CoA:3-methyl-2-oxobutanoate C-acetyltransferase (thioester-hydrolysing, carboxymethyl-forming) | H2O + acetyl-CoA(4-) + 3-methyl-2-oxobutanoate <-> H(+) + CoA + (2S)-2-isopropylmalate(2-) | intracellular | 2.3.3.13, 4.1.3.12 | J112_19940 | -
MNXR5342_i: L-Valine:pyruvate aminotransferase | 3-methyl-2-oxobutanoate + L-alanine zwitterion <-> L-valine zwitterion + pyruvate | intracellular | 2.6.1.66 | J112_01815 or J112_11850 | -
MNXR385_i: pyruvate:2-oxobutanoate acetaldehydetransferase (decarboxylating) | H(+) + 2-oxobutanoate + pyruvate <-> (S)-2-hydroxy-2-ethyl-3-oxobutanoate + CO(2) | intracellular | 2.2.1.6, 4.1.3.18 | J112_09720 or J112_16075 or J112_16080 or J112_18660 | -
MNXR15893_i: (S)-2-Aceto-2-hydroxybutanoate:NADP+ oxidoreductase (isomerizing) | (S)-2-hydroxy-2-ethyl-3-oxobutanoate <-> (R)-3-hydroxy-3-methyl-2-oxopentanoate | intracellular | 1.1.1.86, 5.4.99.3 | J112_16070 | -
MNXR392_i: pyruvate:pyruvate acetaldehydetransferase (decarboxylating) | H(+) + 2 pyruvate <-> CO(2) + 2-acetyllactate | intracellular | 2.2.1.6, 4.1.3.18 | J112_09720 or J112_16075 or J112_16080 or J112_18660 | -
MNXR6714_i: 2-Acetolactate methylmutase | 3-hydroxy-3-methyl-2-oxobutanoate <-> 2-acetyllactate | intracellular | 1.1.1.86, 5.4.99.3 | J112_16070 | -
MNXR3962_i: R01652 | H(+) + (2S)-2-isopropyl-3-oxosuccinate(2-) <-> CO(2) + 4-methyl-2-oxopentanoate | intracellular | 1.1.1.85 | J112_16030 | -
MNXR14818_i: L-Valine:NAD+ oxidoreductase(deaminating) | H(+) + NADH(2-) + NH4(+) + 3-methyl-2-oxobutanoate <-> L-valine zwitterion + H2O + NAD(+) | intracellular | 1.4.1.23, 1.4.1.9 | J112_01815 or J112_11850 | -
MNXR14982_i: L-Isoleucine:NAD+ oxidoreductase(deaminating) | H2O + L-isoleucine zwitterion + NAD(+) <-> H(+) + NADH(2-) + NH4(+) + (S)-3-methyl-2-oxovalerate | intracellular | 1.4.1.9 | J112_11850 | -
MNXR5058_i: L-threonine ammonia-lyase (2-oxobutanoate-forming) | NH4(+) + 2-oxobutanoate <-> L-threonine zwitterion | intracellular | 4.3.1.19 | J112_08375 | -
MNXR7636_i: (R)-2-Methylmalate hydro-lyase | H2O + citraconate(2-) <-> D-citramalate(2-) | intracellular | 4.2.1.35 | J112_15990 or J112_15995 | -

Genes: J112_08375, J112_11850, J112_01815, J112_15990, J112_15995, J112_16030, J112_16070, J112_19940, J112_01045, J112_09720, J112_16075, J112_16080, J112_18660